One subsystem of Model Exported from COBRA Toolbox (rangel10/tesis-repo), a genome-scale metabolic model of Saccharomyces cerevisiae S288C: 44 reactions and 35 genes.

1. Aldehyde dehydrogenase (phenylacetaldehyde, NAD), EC 1.2.1.39, 1.2.1.5
   H2O + NAD+ + Phenylacetaldehyde -> 2 H+ + NADH + Phenylacetic acid  (cytoplasm)
   Genes: ALD2 [YMR170C] or ALD3 [YMR169C]

2. Aldehyde dehydrogenase  indole 3 acetaldehyde  NAD   mitochondrial, EC 1.2.1.3
   H2O + Indole 3 acetaldehyde + NAD+ -> 2 H+ + Indole 3 acetate + NADH  (mitochondrion)
   Genes: ALD4 [YOR374W]

3. Aldehyde dehydrogenase  indole 3 acetaldehyde  NADP   mitochondrial, EC 1.2.1.5
   H2O + Indole 3 acetaldehyde + NADP+ -> 2 H+ + Indole 3 acetate + NADPH  (mitochondrion)
   Genes: ALD4 [YOR374W] or ALD5 [YER073W]

4. Amidase, EC 3.5.1.11, 3.5.1.4
   H2O + 2 Phenylacetamide -> Ammonium + Phenylacetic acid  (cytoplasm)
   Genes: AMD2 [YDR242W]

5. Amidase, EC 3.5.1.4
   H2O + Indole 3 acetamide -> Indole 3 acetate + Ammonium  (cytoplasm)
   Genes: AMD2 [YDR242W]

6. Catalase, EC 1.11.1.21, 1.11.1.6
   2 Hydrogen peroxide -> 2 H2O + O2  (cytoplasm)
   Genes: CTT1 [YGR088W]

7. Catalase A  peroxisomal, EC 1.11.1.21, 1.11.1.6
   2 Hydrogen peroxide -> 2 H2O + O2  (peroxisome)
   Genes: CTA1 [YDR256C]

8. 3-deoxy-D-arabino-heptulosonate 7-phosphate synthetase, EC 2.5.1.54
   D-Erythrose 4-phosphate + H2O + Phosphoenolpyruvate -> 2-Dehydro-3-deoxy-D-arabino-heptonate 7-phosphate + Phosphate  (cytoplasm)
   Genes: ARO4 [YBR249C] or ARO3 [YDR035W]

9. 3-dehydroquinate synthase, EC 4.2.3.4
   2-Dehydro-3-deoxy-D-arabino-heptonate 7-phosphate -> 3-Dehydroquinate + Phosphate  (cytoplasm)
   Genes: ARO1 [YDR127W]

10. 3-dehydroquinate dehydratase, irreversible, EC 4.2.1.10
   3-Dehydroquinate -> 3-Dehydroshikimate + H2O  (cytoplasm)
   Genes: ARO1 [YDR127W]

11. Shikimate dehydrogenase, EC 1.1.1.25, 1.1.1.282
   3-Dehydroshikimate + H+ + NADPH -> NADP+ + Shikimate  (cytoplasm)
   Genes: ARO1 [YDR127W]

12. Shikimate kinase, EC 2.7.1.71
   ATP + Shikimate -> ADP + H+ + Shikimate 5-phosphate  (cytoplasm)
   Genes: ARO1 [YDR127W]

13. 3-phosphoshikimate 1-carboxyvinyltransferase, EC 2.5.1.19
   Phosphoenolpyruvate + Shikimate 5-phosphate -> 5-O-(1-Carboxyvinyl)-3-phosphoshikimate + Phosphate  (cytoplasm)
   Genes: ARO1 [YDR127W]

14. Chorismate synthase, EC 4.2.3.5
   5-O-(1-Carboxyvinyl)-3-phosphoshikimate -> Chorismate + Phosphate  (cytoplasm)
   Genes: ARO2 [YGL148W]

15. Chorismate mutase, EC 5.4.99.5
   Chorismate -> Prephenate  (cytoplasm)
   Genes: ARO7 [YPR060C]

16. Prephenate dehydrogenase, EC 1.3.1.12
   NAD+ + Prephenate -> 3-(4-Hydroxyphenyl)pyruvate + CO2 + NADH  (cytoplasm)

17. 4 Hydroxyphenylpyruvateoxygen oxidoreductase, EC 1.13.11.27
   3-(4-Hydroxyphenyl)pyruvate + O2 -> CO2 + Homogentisate  (cytoplasm)

18. Homogentisateoxygen 1 2 oxidoreductase  decyclizing, EC 1.13.11.5
   Homogentisate + O2 -> 4 Maleylacetoacetate + H+  (cytoplasm)

19. Maleylacetoacetate isomerase, EC 5.2.1.2
   4 Maleylacetoacetate -> 4 Fumarylacetoacetate  (cytoplasm)

20. Fumarylacetoacetase, EC 3.7.1.2
   4 Fumarylacetoacetate + H2O -> Acetoacetate + Fumarate + H+  (cytoplasm)

21. Tyrosine transaminase  irreversible, EC 2.6.1.1, 2.6.1.5, 2.6.1.57
   3-(4-Hydroxyphenyl)pyruvate + L-Glutamate -> 2-Oxoglutarate + L-Tyrosine  (cytoplasm)
   Genes: ARO8 [YGL202W] or ARO9 [YHR137W] or AAT2 [YLR027C]

22. Phenylalanine transaminase, EC 2.6.1.1, 2.6.1.5, 2.6.1.57
   2-Oxoglutarate + L-Phenylalanine <-> L-Glutamate + Phenylpyruvate  (cytoplasm)
   Genes: ARO9 [YHR137W] or ARO8 [YGL202W]

23. Tryptophan transaminase, EC 2.6.1.27
   2-Oxoglutarate + L-Tryptophan <-> L-Glutamate + Indolepyruvate  (cytoplasm)
   Genes: ARO8 [YGL202W] or ARO9 [YHR137W]

24. Indole 3 pyruvate decarboxylase, EC 4.1.1.43, 4.1.1.74
   H+ + Indolepyruvate <-> CO2 + Indole 3 acetaldehyde  (cytoplasm)
   Genes: PDC5 [YLR134W] or PDC1 [YLR044C] or PDC6 [YGR087C] or ARO10 [YDR380W]

25. Aldehyde dehydrogenase  indole 3 acetaldehyde  NADP, EC 1.2.1.5
   H2O + Indole 3 acetaldehyde + NADP+ -> 2 H+ + Indole 3 acetate + NADPH  (cytoplasm)
   Genes: ALD6 [YPL061W]

26. L tyrosine N formyltransferase
   10-Formyltetrahydrofolate + L-Tyrosine -> N Formyl L tyrosine + H+ + 5,6,7,8-Tetrahydrofolate  (cytoplasm)
   Genes: DIT1 [YDR403W]

27. N formyltyrosine oxidase
   2 N Formyl L tyrosine + H+ + NADPH -> N N bisformyl dityrosine + NADP+  (cytoplasm)
   Genes: DIT2 [YDR402C] and NCP1 [YHR042W]

28. Prephenate dehydrogenase  NADP, EC 1.3.1.13
   NADP+ + Prephenate -> 3-(4-Hydroxyphenyl)pyruvate + CO2 + NADPH  (cytoplasm)
   Genes: TYR1 [YBR166C]

29. Prephenate dehydratase, EC 4.2.1.51, 4.2.1.91
   H+ + Prephenate -> CO2 + H2O + Phenylpyruvate  (cytoplasm)
   Genes: PHA2 [YNL316C]

30. 2 deoxy D arabino heptulosonate 7 phosphate synthetase  mitochondrial, EC 2.5.1.54
   D-Erythrose 4-phosphate + H2O + Phosphoenolpyruvate -> 2-Dehydro-3-deoxy-D-arabino-heptonate 7-phosphate + Phosphate  (mitochondrion)
   Genes: ARO3 [YDR035W]

31. Diamine transaminase, EC 2.3.1.57
   Acetyl-CoA + Spermine -> N1 Acetylspermine + CoA + H+  (cytoplasm)

32. Spermidine acetyltransferase, EC 2.3.1.57
   Acetyl-CoA + Spermidine -> N1-Acetylspermidine + CoA + H+  (cytoplasm)

33. Tyrosine transaminase  irreversible  mitochondrial, EC 2.6.1.1, 2.6.1.5, 2.6.1.57
   3-(4-Hydroxyphenyl)pyruvate + L-Glutamate -> 2-Oxoglutarate + L-Tyrosine  (mitochondrion)
   Genes: AAT1 [YKL106W]

34. Tyrosine transaminase  irreversible  peroxisomal, EC 2.6.1.1, 2.6.1.5, 2.6.1.57
   3-(4-Hydroxyphenyl)pyruvate + L-Glutamate -> 2-Oxoglutarate + L-Tyrosine  (peroxisome)
   Genes: AAT2 [YLR027C]

35. 3 hydroxyanthranilate 3 4 dioxygenase, EC 1.13.11.6
   3 Hydroxyanthranilate + O2 -> 2 Amino 3 carboxymuconate semialdehyde + H+  (cytoplasm)
   Genes: BNA1 [YJR025C]

36. Anthranilate phosphoribosyltransferase, EC 2.4.2.18
   Anthranilate + 5-Phospho-alpha-D-ribose 1-diphosphate -> Diphosphate + N-(5-Phospho-D-ribosyl)anthranilate  (cytoplasm)
   Genes: TRP4 [YDR354W]

37. Phosphoribosylanthranilate isomerase (irreversible), EC 5.3.1.24
   N-(5-Phospho-D-ribosyl)anthranilate -> 1-(2-Carboxyphenylamino)-1-deoxy-D-ribulose 5-phosphate  (cytoplasm)
   Genes: TRP1 [YDR007W]

38. Indole-3-glycerol-phosphate synthase, EC 4.1.1.48
   1-(2-Carboxyphenylamino)-1-deoxy-D-ribulose 5-phosphate + H+ -> C'-(3-Indolyl)-glycerol 3-phosphate + CO2 + H2O  (cytoplasm)
   Genes: TRP3 [YKL211C]

39. Tryptophan synthase (indoleglycerol phosphate), EC 4.2.1.20
   C'-(3-Indolyl)-glycerol 3-phosphate + L-Serine -> Glyceraldehyde 3-phosphate + H2O + L-Tryptophan  (cytoplasm)
   Genes: TRP5 [YGL026C]

40. L Tryptophanoxygen 2 3 oxidoreductase  decyclizing, EC 1.13.11.11, 1.13.11.52
   O2 + L-Tryptophan -> L Formylkynurenine  (cytoplasm)
   Genes: BNA2 [YJR078W]

41. N Formyl L kynurenine amidohydrolase, EC 3.5.1.9
   L Formylkynurenine + H2O -> L Kynurenine + Formate + H+  (cytoplasm)
   Genes: BNA3 [YJL060W]

42. Kynureninase, EC 3.7.1.3
   L Kynurenine + H2O -> L-Alanine + Anthranilate + H+  (cytoplasm)
   Genes: BNA5 [YLR231C]

43. Kynurenine 3 monooxygenase, EC 1.14.13.9
   L Kynurenine + H+ + NADPH + O2 -> H2O + 3 Hydroxy L kynurenine + NADP+  (cytoplasm)
   Genes: BNA4 [YBL098W]

44. 3 Hydroxy L kynurenine hydrolase, EC 3.7.1.3
   H2O + 3 Hydroxy L kynurenine -> 3 Hydroxyanthranilate + L-Alanine  (cytoplasm)
   Genes: BNA5 [YLR231C]

Genes: BNA1, ALD2, ALD3, ALD4, ALD6, ALD5, AMD2, TRP4, CTT1, CTA1, ARO7, ARO2, ARO4, ARO3, ARO1, BNA3, BNA5, TRP3, PDC5, PDC1, PDC6, ARO10, BNA4, DIT2, NCP1, ARO9, ARO8, TYR1, PHA2, TRP1, BNA2, TRP5, DIT1, AAT2, AAT1

Subsystem: Tyrosine, Tryptophan, and Phenylalanine Metabolism